One subsystem of Human_Database_251022 (norle/THG_The-Human-GEM-protocol), a genome-scale metabolic model of an organism or community that the file does not name: 11 reactions and 36 genes.

reaction | equation | compartment | EC | gene rule | PMID
R02530_cytosol | (R)-S-Lactoylglutathione → Glutathione + Methylglyoxal | cytosol | 4.4.1.5 | GLO1 | -
R00703_cytosol | (S)-Lactate + NAD+ → Pyruvate + NADH + C00080 | cytosol | 1.1.1.27 | LDHAL6A or LDHAL6B or LDHA or LDHC or LDHB | -
R00316_cytosol | ATP + Acetate + C00080 → Diphosphate + Acetyl adenylate + H2O | cytosol | 6.2.1.1 | ACSS1 or ACSM4 or ACSM1 or ACSS3 or ACSM6 or ACSM2A or ACSS2 or ACSM2B or ACSM5 or ACSM3 | -
R00236_cytosol | Acetyl adenylate + CoA + C00080 → AMP + Acetyl-CoA | cytosol | 6.2.1.1 | ACSS1 or ACSM4 or ACSM1 or ACSS3 or ACSM6 or ACSM2A or ACSS2 or ACSM2B or ACSM5 or ACSM3 | -
R01736_cytosol | (R)-S-Lactoylglutathione + H2O + C00080 → Glutathione + (R)-Lactate | cytosol | 3.1.2.6 | HAGH | -
R00197_cytosol | (R)-Lactate + Ferricytochrome c → Pyruvate + Ferrocytochrome c + 2 C00080 | cytosol | 1.1.2.4 | LDHD | -
R00317_cytosol | Acetyl phosphate + H2O + C00080 → Acetate + Orthophosphate | cytosol | 3.6.1.7 | ACYP1 or ACYP2 | -
R00754_cytosol | Ethanol + NAD+ → Acetaldehyde + NADH + C00080 | cytosol | 1.1.1.1 | ALDH1B1 or ADH4 or ADH6 or ADH1B or ALDH3B1 or ADH5 or ALDH3A1 | -
R00710_cytosol | Acetaldehyde + 2 NAD+ + H2O → Acetate + 2 NADH + C00080 | cytosol | 1.2.1.3 | ALDH9A1 or ALDH1B1 or ALDH3A2 or ALDH3B1 or ALDH7A1 or L or ALDH2 or ALDH3A1 | -
R00216_cytosol | 2 (S)-Malate + NADP+ → 2 Pyruvate + 2 CO2 + NADPH + C00080 | cytosol | 1.1.1.40 | ME2 or ME1 or ME3 | -
R02527_cytosol | (R)-Lactaldehyde + NAD+ → Methylglyoxal + NADH + C00080 | cytosol | 1.1.1.79 | GRHPR | -

Genes: GLO1, ALDH9A1, ALDH1B1, ALDH3A2, ALDH3B1, ALDH7A1, L, ALDH2, ALDH3A1, LDHD, LDHAL6A, LDHAL6B, LDHA, LDHC, LDHB, ACSS1, ACSM4, ACSM1, ACSS3, ACSM6, ACSM2A, ACSS2, ACSM2B, ACSM5, ACSM3, HAGH, ADH4, ADH6, ADH1B, ADH5, ME2, ME1, ME3, ACYP1, ACYP2, GRHPR

Subsystem: Pyruvate metabolism